MetaCyc:L-histidine biosynthesis in an organism or community that the file does not name
Subsystem of Model Exported from COBRA Toolbox (emilpaulitz/PCM), a genome-scale metabolic model of an organism or community that the file does not name. It holds 10 reactions and 8 genes.

reaction | equation | compartment | EC | gene rule | PMID
R01071: 1-(5-phospho-D-ribosyl)-ATP:diphosphate phospho-alpha-D-ribosyl-transferase | Diphosphate, Pyrophosphate + 1-(5-Phospho-D-ribosyl)-ATP <=> Adenosine 5-triphosphate + 6 H+, proton + 5-Phosphoribosyl 1-pyrophosphate | chloroplast | 2.4.2.17 | HYC85_002740 | -
R03012: L-histidinol:NAD+ oxidoreductase | NAD+ + L-histidinol <=> NADH + H+, proton + L-histidinal | chloroplast | 1.1.1.23 | lcl_JACBKZ010000004.1_prot_KAF5952440.1_1320 or lcl_JACBKZ010000008.1_prot_KAF5944617.1_1310 | -
R03243: 5-Amino-2-oxopentanoate:2-oxoglutarate aminotransferase | alpha-Ketoglutarate, 2-Oxoglutarate + H+, proton + L-Histidinol phosphate <=> Glutamate + 3-(Imidazol-4-yl)-2-oxopropyl phosphate | chloroplast | 2.6.1.9 | HYC85_017090 | -
R01163: L-histidinal:NAD+ oxidoreductase | H2O, water + NAD+ + L-histidinal => NADH + H+, proton + L-Histidine | chloroplast | 1.1.1.23 | lcl_JACBKZ010000004.1_prot_KAF5952440.1_1320 or lcl_JACBKZ010000008.1_prot_KAF5944617.1_1310 | -
R03013: L-histidinol-phosphate phosphohydrolase | H2O, water + L-Histidinol phosphate => Orthophosphate + 2 H+, proton + L-histidinol | chloroplast | 3.1.3.15 | - | -
R03457: D-erythro-1-(Imidazol-4-yl)glycerol 3-phosphate hydro-lyase | D-erythro-1-(Imidazol-4-yl)glycerol 3-phosphate => H2O, water + 3-(Imidazol-4-yl)-2-oxopropyl phosphate | chloroplast | 4.2.1.19 | lcl_JACBKZ010000009.1_prot_KAF5941758.1_358 or lcl_JACBKZ010000009.1_prot_KAF5943060.1_1660 | -
R04035: Phosphoribosyl-ATP pyrophosphohydrolase | H2O, water + 1-(5-Phospho-D-ribosyl)-ATP => Diphosphate, Pyrophosphate + 3 H+, proton + Phosphoribosyl-AMP | chloroplast | 3.6.1.31 | - | -
R04037: 1-(5-phospho-D-ribosyl)-AMP 1,6-hydrolase | H2O, water + Phosphoribosyl-AMP => 5-(5-Phospho-D-ribosylaminoformimino)-1-(5-phosphoribosyl)-imidazole-4-carboxamide | chloroplast | 3.5.4.19 | - | -
R04640: N-(5'-phospho-D-ribosylformimino)-5-amino-1- (5''-phospho-D-ribosyl)-4-imidazolecarboxamide ketol-isomerase; | 5-(5-Phospho-D-ribosylaminoformimino)-1-(5-phosphoribosyl)-imidazole-4-carboxamide => N-(5'-Phospho-D-1'-ribulosylformimino)-5-amino-1-(5''-phospho-D-ribosyl)-4-imidazolecarboxamide | chloroplast | 5.3.1.16 | HYC85_006887 | -
R04558: 5-[(5-phospho-1-deoxy-D-ribulos-1-ylamino)methylideneamino]-1-(5-phospho-beta-D-ribosyl)imidazole-4-carboxamide D-erythro-1-(imidazol-4-yl)glycerol 3-phosphate-lyase (L-glutamine-hydrolysing; 5-amino-1-(5-phospho-beta-D-ribosyl)imidazole-4-carboxamide-forming) | Glutamine + N-(5'-Phospho-D-1'-ribulosylformimino)-5-amino-1-(5''-phospho-D-ribosyl)-4-imidazolecarboxamide => Glutamate + 3 H+, proton + D-erythro-1-(Imidazol-4-yl)glycerol 3-phosphate + 5-amino-1-(5-phospho-D-ribosyl)imidazole-4-carboxamide | chloroplast | 4.3.2.10 | lcl_JACBKZ010000005.1_prot_KAF5949433.1_197 | -

Genes: HYC85_002740, lcl_JACBKZ010000004.1_prot_KAF5952440.1_1320, lcl_JACBKZ010000008.1_prot_KAF5944617.1_1310, HYC85_017090, lcl_JACBKZ010000009.1_prot_KAF5941758.1_358, lcl_JACBKZ010000009.1_prot_KAF5943060.1_1660, lcl_JACBKZ010000005.1_prot_KAF5949433.1_197, HYC85_006887